Glutathione metabolism in Escherichia coli DEC15C
Subsystem of AGORA2 Escherichia coli DEC15C, a genome-scale metabolic model of Escherichia coli DEC15C, version 2.01. It holds 12 reactions and 24 genes.

- L-cysteinylglycine + H2O → L-cysteine + Glycine in the cytosol. Alanyl Aminopeptidase (Cys-Gly) (EC 3.4.11.1, 3.4.11.2, 3.4.11.23, 3.4.13.-, 3.4.13.18), encoded by (WP_001018194.1 or BE64_RS23395) or BE64_RS01425 or BE64_RS11345 or BE64_RS19815 or BE64_RS23110 or BE64_RS20530 or (BE64_RS10710 or WP_000133582.1) or (BE64_RS01090 or BE64_RS20530).
- ATP + L-cysteine + L-glutamate → ADP + gamma-L-Glutamyl-L-cysteine + H+ + phosphate in the cytosol. Gamma-Glutamylcysteine Synthetase (EC 6.3.2.2), encoded by WP_000611802.1 or BE64_RS09865 or WP_001130618.1.
- ATP + gamma-L-Glutamyl-L-cysteine + Glycine → ADP + Reduced glutathione + H+ + phosphate in the cytosol. Glutathione Synthetase (EC 6.3.2.3), encoded by BE64_RS08560 or WP_000593273.1.
- 15(S)-HPETE(1-) + 2 Reduced glutathione ⇌ Oxidized glutathione + H2O + (15S)-15-Hydroxy-5,8,11-cis-13-trans-eicosatetraenoate in the cytosol. Glutathione: 15-HPETE oxidoreductase, encoded by BE64_RS15050 or WP_001154187.1.
- 2 Reduced glutathione + NADP+ ⇌ Oxidized glutathione + H+ + NADPH in the cytosol. glutathione disulfide reductase (EC 1.8.1.7), encoded by BE64_RS05845 or WP_000160808.1.
- 2 Reduced glutathione + Hydrogen peroxide → Oxidized glutathione + 2 H2O in the cytosol. Glutathione Peroxidase (EC 1.11.1.9), encoded by (BE64_RS15050 or WP_001154187.1) or (WP_001154187.1 or BE64_RS15050).
- (gamma-Glutamylcysteine)n-glycine + Reduced glutathione ⇌ [Glu(-Cys)]n+1-Gly + Glycine in the cytosol. Glutathione:poly(4-glutamyl-cysteinyl)glycine 4-glutamylcysteinyltransferase, encoded by WP_000595073.1.
- 5-oxoprolinate + ATP + 2 H2O → ADP + L-glutamate + H+ + phosphate in the cytosol. 5-Oxoproline Amidohydrolase (ATP-Hydrolysing) (Ir) (EC 3.5.2.9), encoded by BE64_RS08605 or WP_000105574.1.
- L-3-Cyanoalanine + L-glutamate + H+ ⇌ gamma-Glutamyl-beta-cyanoalanine + H2O in the cytosol. (5-Glutamyl)-peptide:amino-acid 5-glutamyltransferase (EC 2.3.2.2), encoded by BE64_RS06125.
- L-3-Cyanoalanine + L-glutamate + 2 H+ → gamma-Glutamyl-3-aminopropiononitrile + CO2 + H2O in the cytosol. (5-Glutamyl)-peptide:amino-acid 5-glutamyltransferase (EC 2.3.2.2), encoded by BE64_RS06125.
- L-cysteinylglycine + L-glutamate → Reduced glutathione + H2O in the cytosol. Gamma-glutamyltransferase (EC 2.3.2.2), encoded by BE64_RS06125.
- N1,N8-Bis(glutathionyl)spermidine + Hydroperoxide ⇌ H2O + ROH + Trypanothione disulfide in the cytosol. trypanothione:hydroperoxide oxidoreductase, encoded by WP_001068682.1.

Genes: BE64_RS06125, WP_001018194.1, BE64_RS23395, BE64_RS01425, BE64_RS11345, BE64_RS19815, BE64_RS23110, BE64_RS20530, BE64_RS10710, WP_000133582.1, BE64_RS01090, WP_000611802.1, BE64_RS09865, WP_001130618.1, BE64_RS15050, WP_001154187.1, BE64_RS05845, WP_000160808.1, BE64_RS08560, WP_000593273.1, BE64_RS08605, WP_000105574.1, WP_000595073.1, WP_001068682.1